KBase model GCF_000196675.1: Alternate Carbon Metabolism
Organism: Pseudonocardia benzenivorans CB1190
4 reactions and 8 genes.
The model file names no subsystems; reactions are grouped by the subsystem or pathway that their identifiers have in BiGG, VMH, KEGG or MetaCyc, so a group may be only a fragment of its pathway.

1. Glycolate oxidase
   Glycolate + Ubiquinone-8 <=> Glyoxalate + Ubiquinol-8  (cytosol)
   Genes: PSED_RS23895 and PSED_RS23900 and PSED_RS23870 and PSED_RS23875 and PSED_RS25040 and PSED_RS23905 and PSED_RS23880

2. Glycolate oxidase
   Glycolate + Menaquinone 8 => Glyoxalate + Menaquinol 8  (cytosol)
   Genes: PSED_RS23895 and PSED_RS23900 and PSED_RS23870 and PSED_RS23905 and PSED_RS23875 and PSED_RS25040 and PSED_RS23880

3. Glycolate oxidase
   Glycolate + 2-Demethylmenaquinone 8 => Glyoxalate + 2-Demethylmenaquinol 8  (cytosol)
   Genes: PSED_RS23895 and PSED_RS23900 and PSED_RS23870 and PSED_RS23905 and PSED_RS23875 and PSED_RS25040 and PSED_RS23880

4. Amylomaltase (maltohexaose), EC 2.4.1.25
   Maltose + Maltohexaose <=> D-Glucose + Maltoheptaose  (cytosol)
   Genes: PSED_RS02760

Genes: PSED_RS23895, PSED_RS23900, PSED_RS23870, PSED_RS23875, PSED_RS25040, PSED_RS23905, PSED_RS23880, PSED_RS02760